One subsystem of ReconX (opencobra/cobratoolbox), a genome-scale metabolic model of an organism or community that the file does not name: 22 reactions and 8 genes.

reaction | equation | compartment | EC | gene rule | PMID
RE2974_GolgiApparatus | ATP(4-) + 1-Phosphatidyl-1D-myo-inositol 3-phosphate ⇌ ADP + 1-phosphatidyl-myo-inositol 3,5-bisphosphate | Golgi apparatus | 2.7.1.68 | '5305;8394;8395;8396;23396;79837;200576' | -
RE2973_GolgiApparatus | ATP(4-) + 1-phosphatidyl-myo-inositol 5-phosphate ⇌ ADP + 1-phosphatidyl-myo-inositol 3,5-bisphosphate | Golgi apparatus | 2.7.1.137 | '5286;5287;5288;5289;5290;5291;5294' | -
RE3269_Cytosol | water + phosphatidylinositol-3,5-bisphosphate ⇌ hydrogenphosphate + 1-Phosphatidyl-1D-myo-inositol 5-phosphate | cytosol | 3.1.3.66 | '3631;8821' | -
RE3270_GolgiApparatus | water + 1-Phosphatidyl-1D-myo-inositol 3-phosphate ⇌ 2 proton + hydrogenphosphate + 1-Phosphatidyl-D-myo-inositol | Golgi apparatus | 3.1.3.- | '8446;29082;30833;56953' | -
RE1441_GolgiApparatus | 1-Phosphatidyl-D-myo-inositol + ATP(4-) ⇌ 1-phosphatidyl-myo-inositol 5-phosphate + ADP | Golgi apparatus | 2.7.1.68 | '5305;8394;8395;8396;23396;79837;200576' | -
RE1447_GolgiApparatus | water + 1-Phosphatidyl-D-myo-inositol 4,5-bisphosphate ⇌ 2 proton + hydrogenphosphate + 1-phosphatidyl-myo-inositol 5-phosphate | Golgi apparatus | 2.3.1.41, 3.1.3.-, 3.1.3.66 | '2194;54995;3631;8821' | -
RE1448_GolgiApparatus | water + 1-phosphatidyl-myo-inositol 5-phosphate ⇌ 2 proton + hydrogenphosphate + 1-Phosphatidyl-D-myo-inositol | Golgi apparatus | 3.1.3.-, 3.1.3.67 | '5728;93492' | -
RE3272_GolgiApparatus | water + 1-Phosphatidyl-1D-myo-inositol 4-phosphate ⇌ 2 proton + hydrogenphosphate + 1-Phosphatidyl-D-myo-inositol | Golgi apparatus | 3.1.3.66 | '3631;8821' | -
RE3273_GolgiApparatus | water + 1-Phosphatidyl-D-myo-inositol ⇌ 2 proton + phosphatidic acid + myo-inositol | Golgi apparatus | 3.1.4.4 | '5337;5338' | -
RE2972_GolgiApparatus | ATP(4-) + 1-phosphatidyl-myo-inositol 5-phosphate ⇌ ADP + 1-Phosphatidyl-D-myo-inositol 4,5-bisphosphate | Golgi apparatus | 2.7.1.67 | '5297;5298' | -
RE3272_EndoplasmicReticulum | water + 1-Phosphatidyl-1D-myo-inositol 4-phosphate ⇌ hydrogenphosphate + phosphatidylinositol | endoplasmic reticulum | 3.1.3.66 | '3631;8821' | -
RE1441_EndoplasmicReticulum | ATP(4-) + phosphatidylinositol ⇌ ADP + proton + 1-Phosphatidyl-1D-myo-inositol 5-phosphate | endoplasmic reticulum | 2.7.1.68 | '5305;8394;8395;8396;23396;79837;200576' | -
RE1447_EndoplasmicReticulum | water + phosphatidylinositol-3,5-bisphosphate ⇌ hydrogenphosphate + 1-Phosphatidyl-1D-myo-inositol 5-phosphate | endoplasmic reticulum | 2.3.1.41, 3.1.3.-, 3.1.3.66 | '2194;54995;3631;8821' | -
RE1448_EndoplasmicReticulum | water + 1-Phosphatidyl-1D-myo-inositol 5-phosphate ⇌ hydrogenphosphate + phosphatidylinositol | endoplasmic reticulum | 3.1.3.-, 3.1.3.67 | '5728;93492' | -
RE3273_EndoplasmicReticulum | water + phosphatidylinositol ⇌ proton + phosphatidic acid + myo-inositol | endoplasmic reticulum | 3.1.4.4 | '5337;5338' | -
RE3272_Mitochondria | water + 1-Phosphatidyl-1D-myo-inositol 4-phosphate ⇌ 2 proton + hydrogenphosphate + 1-Phosphatidyl-D-myo-inositol | mitochondrion | 3.1.3.66 | '3631;8821' | -
RE1441_Mitochondria | proton + ATP(4-) + 1-Phosphatidyl-D-myo-inositol ⇌ ADP + 1-phosphatidyl-myo-inositol 5-phosphate | mitochondrion | 2.7.1.68 | '5305;8394;8395;8396;23396;79837;200576' | -
RE1447_Mitochondria | water + 1-Phosphatidyl-D-myo-inositol 4,5-bisphosphate ⇌ 2 proton + hydrogenphosphate + 1-phosphatidyl-myo-inositol 5-phosphate | mitochondrion | 2.3.1.41, 3.1.3.-, 3.1.3.66 | '2194;54995;3631;8821' | -
RE1448_Mitochondria | water + 1-phosphatidyl-myo-inositol 5-phosphate ⇌ 2 proton + hydrogenphosphate + 1-Phosphatidyl-D-myo-inositol | mitochondrion | 3.1.3.-, 3.1.3.67 | '5728;93492' | -
RE2972_Mitochondria | proton + ATP(4-) + 1-phosphatidyl-myo-inositol 5-phosphate ⇌ ADP + 1-Phosphatidyl-D-myo-inositol 4,5-bisphosphate | mitochondrion | 2.7.1.67 | '5297;5298' | -
RE1957_EndoplasmicReticulum | ATP(4-) + 6 proton + phosphatidylinositol-3,5-bisphosphate ⇌ ADP + phosphatidylinositol-3,4,5-trisphosphate | endoplasmic reticulum | 2.7.1.68 | '5305;8394;8395;8396;23396;79837;200576' | -
RE3268_EndoplasmicReticulum | water + phosphatidylinositol-3,4,5-trisphosphate ⇌ 7 proton + hydrogenphosphate + phosphatidylinositol-3,5-bisphosphate | endoplasmic reticulum | 3.1.3.67 | '5728;93492' | -

Genes: '5305;8394;8395;8396;23396;79837;200576', '2194;54995;3631;8821', '5728;93492', '5297;5298', '5286;5287;5288;5289;5290;5291;5294', '3631;8821', '8446;29082;30833;56953', '5337;5338'

Subsystem: Phosphatidylinositol phosphate metabolism